AGORA2 Salmonella enterica subsp enterica serovar Kentucky str CVM29188: N-glycan degradation
Organism: Salmonella enterica subsp enterica serovar Kentucky str CVM29188
8 reactions and 9 genes.

1. alpha-L-fucoside fucohydrolase (AFFH)
   alpha-L-Fucoside + Water <=> L-fucose + alcohol  (cytosol)
   Genes: WP_000024771.1

2. CMP-N-acetylneuraminate:alpha-N-acetylneuraminyl-2,3-beta-D-galactoside alpha-2,8-N-acetylneuraminyltransferase (ANANBGANANT)
   CMP-N-acetyl-beta-neuraminate(2-) + alpha-N-acetylneuraminosyl-(2->3)-beta-D-galactosyl-(1->4)-beta-D-glucosylceramide(1-) <=> CMP + GD3 + proton  (cytosol)
   Genes: SEKA_RS28090 or WP_000348074.1

3. CMP-N-acetylneuraminate:alpha-N-acetylneuraminyl-2,3-beta-D-galactoside alpha-2,8-N-acetylneuraminyltransferase (ANANGAANT)
   alpha-N-Acetylneuraminyl-2,3-beta-D-galactosyl-R + CMP-N-acetyl-beta-neuraminate(2-) <=> alpha-N-Acetylneuraminyl-2,8-alpha-N-acetylneuraminyl-2,3-beta-D- galactosyl-R + CMP + proton  (cytosol)
   Genes: SEKA_RS28090 or WP_000348074.1

4. Acylneuraminyl hydrolase (ANH)
   N-acetylneuraminate + GT1b <=> GQ1 + Water  (cytosol)
   Genes: WP_000871555.1 or SEKA_RS22210

5. Acylneuraminyl hydrolase (ANMNLH)
   N-acetylneuraminate + D-galactosyl-N-acylsphingosine + proton <=> N-Acetylneuraminyl-Galactosylceramide + Water  (cytosol)
   Genes: SEKA_RS22210 or WP_000871555.1

6. beta-L-galactose-1-phosphate phosphohydrolase (BGALPPH)
   D-galactopyranose 1-phosphate + Water <=> L-Galactose + hydrogenphosphate  (cytosol)
   Genes: WP_000830109.1

7. Dolichyl-beta-D-mannosyl-phosphate dolichylphosphohydrolase (DCLMPDOH)
   Dolichyl phosphate D-mannose, human liver homolog + 10 Water <=> dolichyl phosphate(2-) + 10 proton + 10 D-Mannose  (cytosol)
   Genes: WP_000595624.1

8. UDP-alpha-D-galactose:D-galactosyl-(1->4)-beta-D-glucosyl-R 3-beta-galactosyltransferase (GALGGT)
   D-Galactosyl-1,4-beta-D-glucosyl-R + UDP-D-galactose(2-) <=> D-Galactosyl-1,3-beta-D-galactosyl-1,4-beta-D-glucosyl-R + proton + UDP  (cytosol)
   Genes: WP_000741221.1 or SEKA_RS27170